output_pathwaytools_IAI1 (PaulineGHG/aucomana): gluconeogenesis I
Organism: an organism or community that the file does not name
13 reactions and 19 genes.

reaction | equation | compartment | EC | gene rule | PMID
1.1.1.39-RXN: malate dehydrogenase, (decarboxylating, NAD-requiring) (malic enzyme) | (S)-malate + NAD+ → pyruvate + CO2 + NADH | cytosol | - | ECIAI1_1483 | -
PEPSYNTH-RXN: phosphoenolpyruvate synthase | H2O + ATP + pyruvate ⇌ 2 H+ + phosphate + phosphoenolpyruvate + AMP | cytosol | - | ECIAI1_1756 | -
2PGADEHYDRAT-RXN: putative enolase/dehydratase | 2-phospho-D-glycerate ⇌ H2O + phosphoenolpyruvate | cytosol | - | (ECIAI1_4169) or (ECIAI1_2887) or (ECIAI1_1631) | -
3PGAREARR-RXN: phosphoglyceromutase 1 | 2-phospho-D-glycerate ⇌ 3-phospho-D-glycerate | cytosol | - | (ECIAI1_0723) or (ECIAI1_3785) | -
PHOSGLYPHOS-RXN: phosphoglycerate kinase | 3-phospho-D-glycerate + ATP ⇌ 3-phospho-D-glyceroyl phosphate + ADP | cytosol | - | ECIAI1_3046 | -
GAPOXNPHOSPHN-RXN: glyceraldehyde-3-phosphate dehydrogenase C | D-glyceraldehyde 3-phosphate + phosphate + NAD+ ⇌ H+ + 3-phospho-D-glyceroyl phosphate + NADH | cytosol | - | (ECIAI1_1843) or (ECIAI1_1411) | -
F16ALDOLASE-RXN: fructose-bisphosphate aldolase class I | β-D-fructose 1,6-bisphosphate ⇌ glycerone phosphate + D-glyceraldehyde 3-phosphate | cytosol | - | (ECIAI1_2171) or (ECIAI1_3045) | -
TRIOSEPISOMERIZATION-RXN: triosephosphate isomerase | D-glyceraldehyde 3-phosphate ⇌ glycerone phosphate | cytosol | - | ECIAI1_4124 | -
F16BDEPHOS-RXN: fructose-1,6-bisphosphatase I | β-D-fructose 1,6-bisphosphate + H2O → phosphate + β-D-fructofuranose 6-phosphate | cytosol | - | (ECIAI1_4464) or (ECIAI1_4130) | -
PGLUCISOM-RXN: glucosephosphate isomerase | D-glucopyranose 6-phosphate ⇌ β-D-fructofuranose 6-phosphate | cytosol | - | ECIAI1_4250 | -
MALATE-DEH-RXN: malate dehydrogenase, (decarboxylating, NAD-requiring) (malic enzyme) | (S)-malate + NAD+ ⇌ oxaloacetate + NADH + H+ | cytosol | - | (ECIAI1_3378) or (ECIAI1_1483) | -
PEPCARBOXYKIN-RXN: phosphoenolpyruvate carboxykinase | oxaloacetate + ATP → phosphoenolpyruvate + ADP + CO2 | cytosol | - | ECIAI1_3544 | -
MALIC-NADP-RXN: putative fused malic enzyme oxidoreductase; putative phosphotransacetylase | (S)-malate + NADP+ → pyruvate + CO2 + NADPH | cytosol | - | ECIAI1_2511 | -

Genes: ECIAI1_1483, ECIAI1_4169, ECIAI1_2887, ECIAI1_1631, ECIAI1_0723, ECIAI1_3785, ECIAI1_2171, ECIAI1_3045, ECIAI1_4464, ECIAI1_4130, ECIAI1_1843, ECIAI1_1411, ECIAI1_3378, ECIAI1_2511, ECIAI1_3544, ECIAI1_1756, ECIAI1_4250, ECIAI1_3046, ECIAI1_4124